Heme synthesis in Salmonella enterica subsp enterica serovar Enteritidis str 648898 4 5
Subsystem of AGORA2 Salmonella enterica subsp enterica serovar Enteritidis str 648898 4 5, a genome-scale metabolic model of Salmonella enterica subsp enterica serovar Enteritidis str 648898 4 5, version 2.01. It holds 9 reactions and 11 genes.

- Fe2+ + Protoporphyrin => 2 H+ + Protoheme in the cytosol. Ferrochelatase, Cytosol, encoded by SEEE9845_RS40920.
- Farnesyl diphosphate + H2O + Protoheme => Heme O + Diphosphate in the cytosol. Heme O synthase (EC 2.5.1.-), encoded by SEEE9845_RS41155.
- L-Glutamate 1-semialdehyde <=> 5-Amino-4-oxopentanoate in the cytosol. glutamate-1-semialdehyde aminotransferase (EC 5.4.3.8), encoded by SEEE9845_RS37490.
- 2 5-Amino-4-oxopentanoate => 2 H2O + H+ + Porphobilinogen in the cytosol. Porphobilinogen Synthase (EC 4.2.1.24), encoded by SEEE9845_RS41495.
- H2O + 4 Porphobilinogen => Hydroxymethylbilane + 4 Ammonium in the cytosol. Hydroxymethylbilane Synthase (EC 2.5.1.61, 4.3.1.8), encoded by SEEE9845_RS39960.
- Hydroxymethylbilane => H2O + Uroporphyrinogen III in the cytosol. Uroporphyrinogen-Iii Synthase (EC 4.2.1.75), encoded by (SEEE9845_RS39965 or WP_000025494.1) or (SEEE9845_RS41505 or WP_001272703.1).
- 4 H+ + Uroporphyrinogen III => 4 CO2 + Coproporphyrinogen III in the cytosol. Uroporphyrinogen Decarboxylase (Uroporphyrinogen Iii) (EC 4.1.1.37), encoded by SEEE9845_RS44605.
- Coproporphyrinogen III + 2 H+ + O2 => 2 CO2 + 2 H2O + Protoporphyrinogen IX in the cytosol. Coproporphyrinogen Oxidase (O2 Required) (EC 1.3.3.3), encoded by SEEE9845_RS39425.
- UroporphyrinogenI + 4 H+ => 4 CO2 + Coproporphyrinogen I in the cytosol. uroporphyrinogen decarboxylase (uroporphyrinogen I) (EC 4.1.1.37), encoded by SEEE9845_RS44605.